# Metabolic pathways - Mesorhizobium sp. WSM4904 (part 2 of 5)
KEGG pathway mews01100
Organism: Mesorhizobium sp. WSM4904 (Prokaryotes > Bacteria > Alphaproteobacteria > Mesorhizobium)
Genes are placed on KEGG's reference pathway by orthology. The organism may not use every step.
Only part of this genome's gene assignments is listed here.

[ADP-LDmanHep biosynthesis, sedoheptulose-7P => ADP-LDmanHep (module M00064, complete in this genome)]
Step 2: D-glycero-beta-D-manno-Heptose 7-phosphate <=> D-glycero-beta-D-manno-Heptose 1,7-bisphosphate. ATP + D-glycero-beta-D-manno-Heptose 7-phosphate <=> ADP + D-glycero-beta-D-manno-Heptose 1,7-bisphosphate (R05646, EC 2.7.1.167). Catalysed by D-beta-D-heptose 7-phosphate kinase / D-beta-D-heptose 1-phosphate adenosyltransferase: rfaE1 (QAZ47_13355).
Step 3: D-glycero-beta-D-manno-Heptose 1,7-bisphosphate <=> D-glycero-beta-D-manno-Heptose 1-phosphate. Reaction R05647.
Step 4: D-glycero-beta-D-manno-Heptose 1-phosphate <=> ADP-D-glycero-beta-D-manno-heptose. ATP + D-glycero-beta-D-manno-Heptose 1-phosphate <=> Diphosphate + ADP-D-glycero-beta-D-manno-heptose (R05644, EC 2.7.7.70). Catalysed by D-beta-D-heptose 7-phosphate kinase / D-beta-D-heptose 1-phosphate adenosyltransferase: rfaE1.
Step 5: ADP-D-glycero-beta-D-manno-heptose <=> ADP-L-glycero-beta-D-manno-heptose (R05176, EC 5.1.3.20). Catalysed by ADP-L-glycero-D-manno-heptose 6-epimerase: rfaD (QAZ47_13350).

[Glyoxylate cycle (module M00012, complete in this genome)]
Step 1: Acetyl-CoA + Oxaloacetate <=> Citrate. Reaction R00351.
Step 2: Citrate <=> cis-Aconitate. Citrate <=> cis-Aconitate + H2O (R01325, EC 4.2.1.3). Catalysed by aconitate hydratase A / 2-methylisocitrate dehydratase: acnA (QAZ47_04580).
Step 3: cis-Aconitate <=> Isocitrate. Isocitrate <=> cis-Aconitate + H2O (R01900, EC 4.2.1.3). Catalysed by aconitate hydratase A / 2-methylisocitrate dehydratase: acnA.
Step 4: Isocitrate <=> Glyoxylate. Isocitrate <=> Succinate + Glyoxylate (R00479, EC 4.1.3.1). Catalysed by isocitrate/methylisocitrate lyase: aceA (QAZ47_30630).
Step 5: Acetyl-CoA + Glyoxylate <=> (S)-Malate. Reaction R00472 or R00473 then R10612.
Step 6: (S)-Malate <=> Oxaloacetate. Reaction R00342 (mdh), as in step 7 of module M00011.

[Entner-Doudoroff pathway, glucose-6P => glyceraldehyde-3P + pyruvate (module M00008, complete in this genome)]
Step 1: beta-D-Glucose 6-phosphate <=> D-Glucono-1,5-lactone 6-phosphate. Reaction R02736 (zwf), as in step 1 of module M00004.
Step 2: D-Glucono-1,5-lactone 6-phosphate <=> 6-Phospho-D-gluconate. Reaction R02035 (pgl), as in step 2 of module M00004.
Step 3: 6-Phospho-D-gluconate <=> 2-Dehydro-3-deoxy-6-phospho-D-gluconate. 6-Phospho-D-gluconate <=> 2-Dehydro-3-deoxy-6-phospho-D-gluconate + H2O (R02036, EC 4.2.1.12). Catalysed by phosphogluconate dehydratase: edd (QAZ47_30685).
Step 4: 2-Dehydro-3-deoxy-6-phospho-D-gluconate <=> D-Glyceraldehyde 3-phosphate + Pyruvate (R05605, EC 4.1.2.14). Catalysed by 2-dehydro-3-deoxyphosphogluconate aldolase / (4S)-4-hydroxy-2-oxoglutarate aldolase: QAZ47_11735.

[Biotin biosynthesis, pimeloyl-ACP/CoA => biotin (module M00123, complete in this genome)]
Step 1: Pimeloyl-[acyl-carrier protein] <=> 8-Amino-7-oxononanoate. Pimeloyl-[acyl-carrier protein] + L-Alanine <=> 8-Amino-7-oxononanoate + Acyl-carrier protein + CO2 (R10124, EC 2.3.1.47). Catalysed by 8-amino-7-oxononanoate synthase: QAZ47_07150, QAZ47_13870.
Step 2: New starting compound: Pimeloyl-CoA <=> 8-Amino-7-oxononanoate. Pimeloyl-CoA + L-Alanine <=> 8-Amino-7-oxononanoate + CoA + CO2 (R03210, EC 2.3.1.47). Catalysed by 8-amino-7-oxononanoate synthase: QAZ47_07150, QAZ47_13870.
Step 3: 8-Amino-7-oxononanoate <=> 7,8-Diaminononanoate. Reaction R03231.
Step 4: 7,8-Diaminononanoate <=> Dethiobiotin. ATP + 7,8-Diaminononanoate + CO2 <=> ADP + Orthophosphate + Dethiobiotin (R03182, EC 6.3.3.3). Catalysed by dethiobiotin synthetase: bioD (QAZ47_07145), bioD (QAZ47_13865).
Step 5: Dethiobiotin <=> Biotin. Dethiobiotin + Sulfur donor + 2 S-Adenosyl-L-methionine + 2 e- + 2 H+ <=> Biotin + 2 L-Methionine + 2 5'-Deoxyadenosine (R01078, EC 2.8.1.6). Catalysed by biotin synthase: bioB (QAZ47_07155), bioB (QAZ47_13875).

[Glycine cleavage system (module M00621, complete in this genome)]
Step 1: Glycine + Lipoylprotein <=> [Protein]-S8-aminomethyldihydrolipoyllysine + CO2 (R03425, EC 1.4.4.2). Catalysed by glycine cleavage system P protein (glycine dehydrogenase): gcvP (QAZ47_18625).
Step 2: [Protein]-S8-aminomethyldihydrolipoyllysine + Tetrahydrofolate <=> Dihydrolipoylprotein + 5,10-Methylenetetrahydrofolate + Ammonia (R04125, EC 2.1.2.10). Catalysed by glycine cleavage system T protein (aminomethyltransferase): gcvT (QAZ47_18635).
Step 3: Dihydrolipoylprotein <=> Lipoylprotein. Dihydrolipoylprotein + NAD+ <=> Lipoylprotein + NADH + H+ (R03815, EC 1.8.1.4). Catalysed by dihydrolipoyl dehydrogenase: lpdA.
Step 4: From the substrate of step 2: Glycine + Tetrahydrofolate <=> Ammonia + 5,10-Methylenetetrahydrofolate. Glycine + Tetrahydrofolate + NAD+ <=> 5,10-Methylenetetrahydrofolate + Ammonia + CO2 + NADH + H+ (R01221, EC 1.4.1.27). Catalysed by glycine cleavage system P protein (glycine dehydrogenase): gcvP; dihydrolipoyl dehydrogenase: lpdA; glycine cleavage system T protein (aminomethyltransferase): gcvT; glycine cleavage system H protein: gcvH (QAZ47_18630).

[Leucine biosynthesis, 2-oxoisovalerate => 2-oxoisocaproate (module M00432, complete in this genome)]
Step 1: 3-Methyl-2-oxobutanoic acid + Acetyl-CoA <=> alpha-Isopropylmalate. alpha-Isopropylmalate + CoA <=> Acetyl-CoA + 3-Methyl-2-oxobutanoic acid + H2O (R01213, EC 2.3.3.13). Catalysed by 2-isopropylmalate synthase: leuA (QAZ47_12630), cimA (QAZ47_26510).
Step 2: alpha-Isopropylmalate => (2R,3S)-3-Isopropylmalate. alpha-Isopropylmalate <=> 2-Isopropylmaleate + H2O (R03968, EC 4.2.1.33). Catalysed by 3-isopropylmalate/(R)-2-methylmalate dehydratase large subunit: leuC (QAZ47_04815); 3-isopropylmalate/(R)-2-methylmalate dehydratase small subunit: leuD (QAZ47_04355). Then: (2R,3S)-3-Isopropylmalate <=> 2-Isopropylmaleate + H2O (R04001, EC 4.2.1.33). Catalysed by 3-isopropylmalate/(R)-2-methylmalate dehydratase large subunit: leuC; 3-isopropylmalate/(R)-2-methylmalate dehydratase small subunit: leuD.
Step 3: (2R,3S)-3-Isopropylmalate <=> 4-Methyl-2-oxopentanoate. (2R,3S)-3-Isopropylmalate + NAD+ <=> (2S)-2-Isopropyl-3-oxosuccinate + NADH + H+ (R04426, EC 1.1.1.85). Catalysed by 3-isopropylmalate dehydrogenase: leuB (QAZ47_04375). Then: 4-Methyl-2-oxopentanoate + CO2 <=> (2S)-2-Isopropyl-3-oxosuccinate (R01652). Non-enzymatic.

[dTDP-L-Rha biosynthesis, Glc-1P => dTDP-L-Rha (module M00793, complete in this genome)]
Step 1: D-Glucose 1-phosphate <=> dTDP-glucose. dTTP + D-Glucose 1-phosphate <=> Diphosphate + dTDP-glucose (R02328, EC 2.7.7.24). Catalysed by glucose-1-phosphate thymidylyltransferase: rfbA (QAZ47_27915).
Step 2: dTDP-glucose <=> dTDP-4-oxo-6-deoxy-D-glucose. dTDP-glucose <=> dTDP-4-oxo-6-deoxy-D-glucose + H2O (R06513, EC 4.2.1.46). Catalysed by dTDP-glucose 4,6-dehydratase: rfbB (QAZ47_27905).
Step 3: dTDP-4-oxo-6-deoxy-D-glucose <=> dTDP-4-dehydro-beta-L-rhamnose (R06514, EC 5.1.3.13). Catalysed by dTDP-4-dehydrorhamnose 3,5-epimerase: rfbC (QAZ47_29945).
Step 4: dTDP-4-dehydro-beta-L-rhamnose <=> dTDP-L-rhamnose. dTDP-L-rhamnose + NADP+ <=> dTDP-4-dehydro-beta-L-rhamnose + NADPH + H+ (R02777, EC 1.1.1.133). Catalysed by dTDP-4-dehydrorhamnose reductase: rfbD (QAZ47_27900).

[Glycogen biosynthesis, glucose-1P => glycogen/starch (module M00854, complete in this genome)]
Step 1: D-Glucose 1-phosphate <=> UDP-glucose. UTP + D-Glucose 1-phosphate <=> Diphosphate + UDP-glucose (R00289, EC 2.7.7.9). Catalysed by UTP--glucose-1-phosphate uridylyltransferase: galU (QAZ47_01195), galU (QAZ47_11645).
Step 2: UDP-glucose <=> Amylose. Reaction R00292.
Step 3: From the substrate of step 1: D-Glucose 1-phosphate <=> ADP-glucose. ATP + D-Glucose 1-phosphate <=> Diphosphate + ADP-glucose (R00948, EC 2.7.7.27). Catalysed by glucose-1-phosphate adenylyltransferase: glgC (QAZ47_27790).
Step 4: ADP-glucose <=> Amylose. ADP-glucose + Amylose <=> ADP + Amylose (R02421, EC 2.4.1.21). Catalysed by starch synthase: glgA (QAZ47_27785).
Step 5: Amylose <=> Starch (R02110, EC 2.4.1.18). Catalysed by 1,4-alpha-glucan branching enzyme: glgB (QAZ47_27795).

[Lipoic acid biosynthesis, plants and bacteria, octanoyl-ACP => dihydrolipoyl-E2/H (module M00881, complete in this genome)]
Step 1: Octanoyl-[acp] <=> [Lipoyl-carrier protein E2]-N6-octanoyl-L-lysine. Octanoyl-[acp] + Lipoyl-carrier protein E2 <=> [Lipoyl-carrier protein E2]-N6-octanoyl-L-lysine + Acyl-carrier protein (R12427, EC 2.3.1.181). Catalysed by lipoyl(octanoyl) transferase: lipB (QAZ47_17215).
Step 2: [Lipoyl-carrier protein E2]-N6-octanoyl-L-lysine <=> Enzyme N6-(dihydrolipoyl)lysine. [Lipoyl-carrier protein E2]-N6-octanoyl-L-lysine + [Fe-S] cluster scaffold protein carrying a [4Fe-4S]2+ cluster + 2 S-Adenosyl-L-methionine + 2 Reduced [2Fe-2S] ferredoxin + 8 H+ <=> Enzyme N6-(dihydrolipoyl)lysine + [Fe-S] cluster scaffold protein + 2 Hydrogen sulfide + 4 Fe2+ + 2 L-Methionine + 2 5'-Deoxyadenosine + 2 Oxidized [2Fe-2S] ferredoxin (R12423, EC 2.8.1.8). Catalysed by lipoyl synthase: lipA (QAZ47_21255).
Step 3: From the substrate of step 1: Octanoyl-[acp] <=> [Glycine cleavage system H]-N6-octanoyl-L-lysine. Octanoyl-[acp] + Glycine cleavage system H <=> [Glycine cleavage system H]-N6-octanoyl-L-lysine + Acyl-carrier protein (R12428, EC 2.3.1.181). Catalysed by lipoyl(octanoyl) transferase: lipB.
Step 4: [Glycine cleavage system H]-N6-octanoyl-L-lysine <=> Dihydrolipoylprotein. [Glycine cleavage system H]-N6-octanoyl-L-lysine + [Fe-S] cluster scaffold protein carrying a [4Fe-4S]2+ cluster + 2 S-Adenosyl-L-methionine + 2 Reduced [2Fe-2S] ferredoxin + 8 H+ <=> Dihydrolipoylprotein + [Fe-S] cluster scaffold protein + 2 Hydrogen sulfide + 4 Fe2+ + 2 L-Methionine + 2 5'-Deoxyadenosine + 2 Oxidized [2Fe-2S] ferredoxin (R12424, EC 2.8.1.8). Catalysed by lipoyl synthase: lipA.

[Ornithine biosynthesis, glutamate => ornithine (module M00028, complete in this genome)]
Step 1: L-Glutamate <=> N-Acetyl-L-glutamate. Reaction R00259.
Step 2: N-Acetyl-L-glutamate <=> N-Acetyl-L-glutamate 5-phosphate. ATP + N-Acetyl-L-glutamate <=> ADP + N-Acetyl-L-glutamate 5-phosphate (R02649, EC 2.7.2.8). Catalysed by acetylglutamate kinase: argB (QAZ47_03245).
Step 3: N-Acetyl-L-glutamate 5-phosphate <=> N-Acetyl-L-glutamate 5-semialdehyde. N-Acetyl-L-glutamate 5-semialdehyde + Orthophosphate + NADP+ <=> N-Acetyl-L-glutamate 5-phosphate + NADPH + H+ (R03443, EC 1.2.1.38). Catalysed by N-acetyl-gamma-glutamyl-phosphate reductase: argC (QAZ47_22010).
Step 4: N-Acetyl-L-glutamate 5-semialdehyde <=> N-Acetylornithine. Reaction R02283.
Step 5: N-Acetylornithine <=> L-Ornithine. N-Acetylornithine + H2O <=> Acetate + L-Ornithine (R00669, EC 3.5.1.16). Catalysed by acetylornithine deacetylase: QAZ47_06525.

[Histidine degradation, histidine => N-formiminoglutamate => glutamate (module M00045, complete in this genome)]
Step 1: L-Histidine <=> Urocanate. L-Histidine <=> Urocanate + Ammonia (R01168, EC 4.3.1.3). Catalysed by histidine ammonia-lyase: hutH (QAZ47_15900), hutH (QAZ47_22690).
Step 2: Urocanate <=> 4-Imidazolone-5-propanoate. Reaction R02914.
Step 3: 4-Imidazolone-5-propanoate <=> N-Formimino-L-glutamate. 4-Imidazolone-5-propanoate + H2O <=> N-Formimino-L-glutamate (R02288, EC 3.5.2.7). Catalysed by imidazolonepropionase: hutI (QAZ47_22695).
Step 4: N-Formimino-L-glutamate <=> N-Formyl-L-glutamate. Reaction R02286.
Step 5: N-Formyl-L-glutamate <=> L-Glutamate. N-Formyl-L-glutamate + H2O <=> Formate + L-Glutamate (R00525, EC 3.5.1.68). Catalysed by N-formylglutamate deformylase: hutG (QAZ47_22685).

[Pantothenate biosynthesis, valine/L-aspartate => pantothenate (module M00119, complete in this genome)]
Step 1: L-Valine <=> 3-Methyl-2-oxobutanoic acid. Reaction R01214 (QAZ47_13135), as in step 5 of module M00019.
Step 2: 3-Methyl-2-oxobutanoic acid <=> 2-Dehydropantoate. 5,10-Methylenetetrahydrofolate + 3-Methyl-2-oxobutanoic acid + H2O <=> Tetrahydrofolate + 2-Dehydropantoate (R01226, EC 2.1.2.11). Catalysed by 3-methyl-2-oxobutanoate hydroxymethyltransferase: QAZ47_02655, QAZ47_15895, panB (QAZ47_21840).
Step 3: 2-Dehydropantoate <=> (R)-Pantoate. Reaction R02472.
Step 4: New starting compound: L-Aspartate <=> beta-Alanine. Reaction R00489.
Step 5: (R)-Pantoate + beta-Alanine <=> Pantothenate. ATP + (R)-Pantoate + beta-Alanine <=> AMP + Diphosphate + Pantothenate (R02473, EC 6.3.2.1). Catalysed by pantoate--beta-alanine ligase: panC (QAZ47_07185), panC (QAZ47_21845).

[Coenzyme A biosynthesis, pantothenate => CoA (module M00120, complete in this genome)]
Step 1: Pantothenate <=> D-4'-Phosphopantothenate. ATP + Pantothenate <=> ADP + D-4'-Phosphopantothenate (R03018, EC 2.7.1.33). Catalysed by type I pantothenate kinase: coaA (QAZ47_02725).
Step 2: D-4'-Phosphopantothenate <=> (R)-4'-Phosphopantothenoyl-L-cysteine. Reaction R04230 or R04231.
Step 3: (R)-4'-Phosphopantothenoyl-L-cysteine <=> Pantetheine 4'-phosphate. Reaction R03269.
Step 4: Pantetheine 4'-phosphate <=> Dephospho-CoA. ATP + Pantetheine 4'-phosphate <=> Diphosphate + Dephospho-CoA (R03035, EC 2.7.7.3). Catalysed by pantetheine-phosphate adenylyltransferase: coaD (QAZ47_20110).
Step 5: Dephospho-CoA <=> CoA. ATP + Dephospho-CoA <=> ADP + CoA (R00130, EC 2.7.1.24). Catalysed by dephospho-CoA kinase: coaE (QAZ47_04065).

[Betaine biosynthesis, choline => betaine (module M00555, complete in this genome)]
Step 1: Choline <=> Betaine aldehyde. Choline + Acceptor <=> Betaine aldehyde + Reduced acceptor (R01025, EC 1.1.99.1). Catalysed by choline dehydrogenase: betA (QAZ47_27325).
Step 2: Betaine aldehyde <=> Betaine. Betaine aldehyde + NAD+ + H2O <=> Betaine + NADH + 2 H+ (R02565, EC 1.2.1.8). Catalysed by betaine-aldehyde dehydrogenase: betB (QAZ47_27330). Alternatively: Betaine aldehyde + NADP+ + H2O <=> Betaine + NADPH + 2 H+ (R02566, EC 1.2.1.8). Catalysed by betaine-aldehyde dehydrogenase: betB.

[Assimilatory nitrate reduction, nitrate => ammonia (module M00531, complete in this genome)]
Step 1: Nitrate <=> Nitrite. Nitrite + Acceptor + H2O <=> Nitrate + Reduced acceptor (R00798, EC 1.7.99.-). Catalysed by nitrate reductase / nitrite oxidoreductase, beta subunit: narH (QAZ47_28220); assimilatory nitrate reductase catalytic subunit: QAZ47_15660; nitrate reductase gamma subunit: narI (QAZ47_28210).
Step 2: Nitrite <=> Ammonia. Ammonia + 3 NAD+ + 2 H2O <=> Nitrite + 3 NADH + 3 H+ (R00787, EC 1.7.1.4). Catalysed by nitrite reductase [NAD(P)H] small subunit: nirD (QAZ47_15665); nitrite reductase [NAD(P)H] large subunit: nirB (QAZ47_15670). Alternatively: Ammonia + 3 NADP+ + 2 H2O <=> Nitrite + 3 NADPH + 3 H+ (R00789, EC 1.7.1.4). Catalysed by nitrite reductase [NAD(P)H] small subunit: nirD; nitrite reductase [NAD(P)H] large subunit: nirB.

[Cysteine biosynthesis, serine => cysteine (module M00021, complete in this genome)]
Step 1: L-Serine <=> O-Acetyl-L-serine. L-Serine + Acetyl-CoA <=> O-Acetyl-L-serine + CoA (R00586, EC 2.3.1.30). Catalysed by serine O-acetyltransferase: cysE (QAZ47_19075).
Step 2: O-Acetyl-L-serine + Hydrogen sulfide <=> L-Cysteine. O-Acetyl-L-serine + Hydrogen sulfide <=> L-Cysteine + Acetate (R00897, EC 2.5.1.47). Catalysed by cysteine synthase: cysK (QAZ47_03810), QAZ47_31710.

[Adenine ribonucleotide biosynthesis, IMP => ADP,ATP (module M00049, complete in this genome)]
Step 1: IMP <=> N6-(1,2-Dicarboxyethyl)-AMP. Reaction R01135.
Step 2: N6-(1,2-Dicarboxyethyl)-AMP <=> AMP. N6-(1,2-Dicarboxyethyl)-AMP <=> Fumarate + AMP (R01083, EC 4.3.2.2). Catalysed by adenylosuccinate lyase: purB.
Step 3: AMP => ADP. Reaction R00127 or R00333.
Step 4: ADP <=> ATP. ATP + NDP <=> ADP + Nucleoside triphosphate (R00331, EC 2.7.4.6). Catalysed by nucleoside-diphosphate kinase: ndk.

[Proline biosynthesis, glutamate => proline (module M00015, complete in this genome)]
Step 1: L-Glutamate <=> L-Glutamyl 5-phosphate. ATP + L-Glutamate <=> ADP + L-Glutamyl 5-phosphate (R00239, EC 2.7.2.11). Catalysed by glutamate 5-kinase: proB (QAZ47_07500).
Step 2: L-Glutamyl 5-phosphate <=> L-Glutamate 5-semialdehyde. Reaction R03313.
Step 3: L-Glutamate 5-semialdehyde <=> (S)-1-Pyrroline-5-carboxylate. L-Glutamate 5-semialdehyde <=> (S)-1-Pyrroline-5-carboxylate + H2O (R03314). Non-enzymatic.
Step 4: (S)-1-Pyrroline-5-carboxylate <=> L-Proline. L-Proline + NADP+ <=> (S)-1-Pyrroline-5-carboxylate + NADPH + H+ (R01251, EC 1.5.1.2). Catalysed by pyrroline-5-carboxylate reductase: proC (QAZ47_30745).

[Proline degradation, proline => glutamate (module M00970, complete in this genome)]
Step 1: L-Proline <=> (S)-1-Pyrroline-5-carboxylate. L-Proline + Quinone <=> (S)-1-Pyrroline-5-carboxylate + Hydroquinone (R01253, EC 1.5.5.2). Catalysed by RHH-type transcriptional regulator, proline utilization regulon repressor / proline dehydrogenase / delta 1-pyrroline-5-carboxylate dehydrogenase: putA (QAZ47_17880).
Step 2: (S)-1-Pyrroline-5-carboxylate <=> L-Glutamate 5-semialdehyde. L-Glutamate 5-semialdehyde <=> (S)-1-Pyrroline-5-carboxylate + H2O (R03314). Non-enzymatic.
Step 3: L-Glutamate 5-semialdehyde <=> L-Glutamate. L-Glutamate 5-semialdehyde + NADP+ + H2O <=> L-Glutamate + NADPH + H+ (R13148, EC 1.2.1.88). Catalysed by RHH-type transcriptional regulator, proline utilization regulon repressor / proline dehydrogenase / delta 1-pyrroline-5-carboxylate dehydrogenase: putA.

[Ectoine degradation, ectoine => aspartate (module M00919, complete in this genome)]
Step 1: Ectoine <=> N(alpha)-Acetyl-L-2,4-diaminobutyrate. Reaction R09800.
Step 2: N(alpha)-Acetyl-L-2,4-diaminobutyrate <=> L-2,4-Diaminobutanoate. Reaction R09801.
Step 3: L-2,4-Diaminobutanoate <=> L-Aspartate 4-semialdehyde. L-Glutamate + L-Aspartate 4-semialdehyde <=> 2-Oxoglutarate + L-2,4-Diaminobutanoate (R06977, EC 2.6.1.76). Catalysed by diaminobutyrate-2-oxoglutarate transaminase: ectB (QAZ47_06270), ectB (QAZ47_06280), ectB (QAZ47_06355).
Step 4: L-Aspartate 4-semialdehyde <=> L-Aspartate. L-Aspartate 4-semialdehyde + NAD+ + H2O <=> L-Aspartate + NADH + H+ (R09805, EC 1.2.1.-). Catalysed by aspartate-semialdehyde dehydrogenase: QAZ47_12225.

[UDP-Xyl/L-Ara biosynthesis, UDP-Glc => UDP-Xyl => UDP-L-Ala (module M00997, complete in this genome)]
Step 1: UDP-glucose <=> UDP-glucuronate. Reaction R00286.
Step 2: UDP-glucuronate <=> UDP-D-xylose. UDP-glucuronate <=> UDP-D-xylose + CO2 (R01384, EC 4.1.1.35). Catalysed by UDP-glucuronate decarboxylase: QAZ47_26075.
Step 3: UDP-D-xylose <=> UDP-L-arabinose. UDP-L-arabinose <=> UDP-D-xylose (R01473, EC 5.1.3.5). Catalysed by UDP-arabinose 4-epimerase: galE (QAZ47_26080).

[Reductive pentose phosphate cycle (Calvin cycle) (module M00165, partly present)]
Step 1: CO2 + D-Ribulose 1,5-bisphosphate <=> 3-Phospho-D-glycerate. D-Ribulose 1,5-bisphosphate + CO2 + H2O <=> 2 3-Phospho-D-glycerate (R00024, EC 4.1.1.39). Catalysed by ribulose-bisphosphate carboxylase large chain: QAZ47_15490.
Step 2: 3-Phospho-D-glycerate <=> 3-Phospho-D-glyceroyl phosphate. Reaction R01512.
Step 3: 3-Phospho-D-glyceroyl phosphate <=> D-Glyceraldehyde 3-phosphate. Reaction R01061 (gap), as in step 6 of module M00001.
Step 4: D-Glyceraldehyde 3-phosphate <=> Glycerone phosphate. Reaction R01015 (tpiA), as in step 5 of module M00001.
Step 5: D-Glyceraldehyde 3-phosphate + Glycerone phosphate <=> D-Fructose 1,6-bisphosphate. Reaction R01068 (fba), as in step 4 of module M00001.
Step 6: D-Fructose 1,6-bisphosphate <=> D-Fructose 6-phosphate. D-Fructose 1,6-bisphosphate + H2O <=> D-Fructose 6-phosphate + Orthophosphate (R00762, EC 3.1.3.11). Catalysed by fructose-1,6-bisphosphatase I: QAZ47_15510; fructose-1,6-bisphosphatase II / sedoheptulose-1,7-bisphosphatase: glpX (QAZ47_18470).
Step 7: D-Fructose 6-phosphate + D-Glyceraldehyde 3-phosphate <=> D-Erythrose 4-phosphate + D-Xylulose 5-phosphate. Reaction R01067 (tkt), as in step 8 of module M00004.
Step 8: D-Erythrose 4-phosphate + Glycerone phosphate <=> Sedoheptulose 1,7-bisphosphate. Sedoheptulose 1,7-bisphosphate <=> Glycerone phosphate + D-Erythrose 4-phosphate (R01829, EC 4.1.2.13). Catalysed by fructose-bisphosphate aldolase, class II: fba.
Step 9: From the product of step 7: D-Erythrose 4-phosphate + D-Fructose 6-phosphate <=> Sedoheptulose 7-phosphate + D-Glyceraldehyde 3-phosphate. Reaction R08575 (fsa), as in step 7 of module M00004.
Step 10: From the product of step 8: Sedoheptulose 1,7-bisphosphate <=> Sedoheptulose 7-phosphate. Sedoheptulose 1,7-bisphosphate + H2O <=> Sedoheptulose 7-phosphate + Orthophosphate (R01845, EC 3.1.3.11, 3.1.3.37). Catalysed by fructose-1,6-bisphosphatase II / sedoheptulose-1,7-bisphosphatase: glpX.
Step 11: Sedoheptulose 7-phosphate + D-Glyceraldehyde 3-phosphate <=> D-Ribose 5-phosphate + D-Xylulose 5-phosphate. Reaction R01641 (tkt), as in step 6 of module M00004.
Step 12: D-Ribose 5-phosphate <=> D-Ribulose 5-phosphate. Reaction R01056 (rpiA), as in step 5 of module M00004.
Step 13: From the product of step 11: D-Xylulose 5-phosphate <=> D-Ribulose 5-phosphate. Reaction R01529 (QAZ47_29575), as in step 4 of module M00004.
Step 14: D-Ribulose 5-phosphate <=> D-Ribulose 1,5-bisphosphate. Reaction R01523.

[Heme biosynthesis, plants and bacteria, glutamate => heme (module M00121, partly present)]
Step 1: L-Glutamate <=> L-Glutamyl-tRNA(Glu). tRNA(Glu) + L-Glutamate + ATP <=> L-Glutamyl-tRNA(Glu) + Diphosphate + AMP (R05578, EC 6.1.1.17). Catalysed by glutamyl-tRNA synthetase: gltX (QAZ47_19780), gltX (QAZ47_20510).
Step 2: L-Glutamyl-tRNA(Glu) <=> (S)-4-Amino-5-oxopentanoate. Reaction R04109.
Step 3: (S)-4-Amino-5-oxopentanoate <=> 5-Aminolevulinate. 5-Aminolevulinate <=> (S)-4-Amino-5-oxopentanoate (R02272, EC 5.4.3.8). Catalysed by glutamate-1-semialdehyde 2,1-aminomutase: QAZ47_01705.
Step 4: 5-Aminolevulinate <=> Porphobilinogen. 2 5-Aminolevulinate <=> Porphobilinogen + 2 H2O (R00036, EC 4.2.1.24). Catalysed by porphobilinogen synthase: hemB (QAZ47_22300).
Step 5: Porphobilinogen <=> Hydroxymethylbilane. 4 Porphobilinogen + H2O <=> Hydroxymethylbilane + 4 Ammonia (R00084, EC 2.5.1.61). Catalysed by hydroxymethylbilane synthase: hemC (QAZ47_04990).
Step 6: Hydroxymethylbilane <=> Uroporphyrinogen III. Reaction R03165.
Step 7: Uroporphyrinogen III <=> Coproporphyrinogen III. Uroporphyrinogen III <=> Coproporphyrinogen III + 4 CO2 (R03197, EC 4.1.1.37). Catalysed by uroporphyrinogen decarboxylase: hemE (QAZ47_04085).
Step 8: Coproporphyrinogen III <=> Protoporphyrinogen IX. Coproporphyrinogen III + Oxygen <=> Protoporphyrinogen IX + 2 CO2 + 2 H2O (R03220, EC 1.3.3.3). Catalysed by coproporphyrinogen III oxidase: hemF (QAZ47_12925). Alternatively: Coproporphyrinogen III + 2 S-Adenosyl-L-methionine <=> Protoporphyrinogen IX + 2 CO2 + 2 L-Methionine + 2 5'-Deoxyadenosine (R06895, EC 1.3.98.3). Catalysed by oxygen-independent coproporphyrinogen III oxidase: hemN (QAZ47_07400), hemN (QAZ47_11070).
Step 9: Protoporphyrinogen IX <=> Protoporphyrin. Protoporphyrinogen IX + 3 Acceptor <=> Protoporphyrin + 3 Reduced acceptor (R12605, EC 1.3.99.-). Catalysed by protoporphyrinogen IX oxidase: hemJ (QAZ47_04090).
Step 10: Protoporphyrin <=> Heme. Protoporphyrin + Fe2+ <=> Heme + 2 H+ (R00310, EC 4.98.1.1). Catalysed by protoporphyrin/coproporphyrin ferrochelatase: hemH (QAZ47_11670).

[Reductive citrate cycle (Arnon-Buchanan cycle) (module M00173, partly present)]
Step 1: Acetyl-CoA <=> Pyruvate. Reaction R01196 or R10866.
Step 2: Pyruvate <=> Phosphoenolpyruvate. ATP + Pyruvate + Orthophosphate <=> AMP + Phosphoenolpyruvate + Diphosphate (R00206, EC 2.7.9.1). Catalysed by pyruvate, orthophosphate dikinase: ppdK (QAZ47_27960), QAZ47_28120.
Step 3: Phosphoenolpyruvate <=> Oxaloacetate. Reaction R00345.
  Alternative to steps 2-3: Pyruvate <=> Oxaloacetate. ATP + Pyruvate + HCO3- <=> ADP + Orthophosphate + Oxaloacetate (R00344, EC 6.4.1.1). Catalysed by pyruvate carboxylase: pyc (QAZ47_07670).
Step 4: Oxaloacetate <=> (S)-Malate. Reaction R00342 (mdh), as in step 7 of module M00011.
Step 5: (S)-Malate <=> Fumarate. Reaction R01082 (QAZ47_06710, fumC), as in step 6 of module M00011.
Step 6: Fumarate <=> Succinate. Reaction R02164 (sdhA, QAZ47_04865, sdhC, sdhD), as in step 5 of module M00011.
Step 7: Succinate <=> Succinyl-CoA. Reaction R00405 (sucD, sucC), as in step 4 of module M00011.
Step 8: Succinyl-CoA <=> 2-Oxoglutarate. Reaction R01197.
Step 9: 2-Oxoglutarate <=> Isocitrate. Reaction R00267.
Step 10: Isocitrate <=> cis-Aconitate. Reaction R01900 (acnA), as in step 3 of module M00012.
Step 11: cis-Aconitate <=> Citrate. Reaction R01325 (acnA), as in step 2 of module M00012.
Step 12: Citrate <=> (3S)-Citryl-CoA. Reaction R01322.
Step 13: (3S)-Citryl-CoA <=> Oxaloacetate + Acetyl-CoA. Reaction R00354.

[Photorespiration (module M00532, partly present)]
Step 1: D-Ribulose 1,5-bisphosphate <=> 2-Phosphoglycolate + 3-Phospho-D-glycerate. D-Ribulose 1,5-bisphosphate + Oxygen <=> 3-Phospho-D-glycerate + 2-Phosphoglycolate (R03140, EC 4.1.1.39). Catalysed by ribulose-bisphosphate carboxylase large chain: QAZ47_15490.
Step 2: 2-Phosphoglycolate <=> Glycolate. 2-Phosphoglycolate + H2O <=> Glycolate + Orthophosphate (R01334, EC 3.1.3.18). Catalysed by phosphoglycolate phosphatase: QAZ47_21565.
Step 3: Glycolate + Oxygen <=> Glyoxylate + Hydrogen peroxide (R00475, EC 1.1.3.15). Catalysed by glycolate dehydrogenase FAD-binding subunit: glcE (QAZ47_30380); glycolate dehydrogenase iron-sulfur subunit: glcF (QAZ47_30370).
Step 4: Hydrogen peroxide => Oxygen. Reaction R00009.
Step 5: From the product of step 3: Glyoxylate + L-Glutamate <=> 2-Oxoglutarate + Glycine. Glycine + 2-Oxoglutarate <=> Glyoxylate + L-Glutamate (R00372, EC 2.6.1.44). Catalysed by alanine-glyoxylate transaminase / serine-glyoxylate transaminase / serine-pyruvate transaminase: QAZ47_17240.
  Alternative to step 5: Glyoxylate <=> Glycine. L-Alanine + Glyoxylate <=> Pyruvate + Glycine (R00369, EC 2.6.1.44). Catalysed by alanine-glyoxylate transaminase / serine-glyoxylate transaminase / serine-pyruvate transaminase: QAZ47_17240.
Step 6: Glycine <=> L-Serine. 5,10-Methylenetetrahydrofolate + Glycine + H2O <=> Tetrahydrofolate + L-Serine (R00945, EC 2.1.2.1). Catalysed by glycine hydroxymethyltransferase: glyA (QAZ47_07065), glyA (QAZ47_22250).
Step 7: L-Serine + Glyoxylate <=> Hydroxypyruvate + Glycine (R00588, EC 2.6.1.45). Catalysed by alanine-glyoxylate transaminase / serine-glyoxylate transaminase / serine-pyruvate transaminase: QAZ47_17240.
Step 8: Hydroxypyruvate <=> D-Glycerate. Reaction R01388 or R01392.
Step 9: D-Glycerate <=> 3-Phospho-D-glycerate. Reaction R01514.
Step 10: From the product of step 7: Glycine <=> Ammonia. Reaction R01221 (gcvP, lpdA, gcvT, gcvH), as in step 4 of module M00621.

[KDO2-lipid A biosynthesis, Raetz pathway, LpxL-LpxM type (module M00060, partly present)]
Step 1: UDP-N-acetyl-alpha-D-glucosamine <=> UDP-3-O-(3-hydroxytetradecanoyl)-N-acetylglucosamine. (3R)-3-Hydroxytetradecanoyl-[acyl-carrier protein] + UDP-N-acetyl-alpha-D-glucosamine <=> Acyl-carrier protein + UDP-3-O-(3-hydroxytetradecanoyl)-N-acetylglucosamine (R04567, EC 2.3.1.129). Catalysed by UDP-N-acetylglucosamine acyltransferase: lpxA (QAZ47_20490).
Step 2: UDP-3-O-(3-hydroxytetradecanoyl)-N-acetylglucosamine <=> UDP-3-O-(3-hydroxytetradecanoyl)-D-glucosamine. UDP-3-O-(3-hydroxytetradecanoyl)-N-acetylglucosamine + H2O <=> UDP-3-O-(3-hydroxytetradecanoyl)-D-glucosamine + Acetate (R04587, EC 3.5.1.108). Catalysed by UDP-3-O-[3-hydroxymyristoyl] N-acetylglucosamine deacetylase: lpxC (QAZ47_16505).
Step 3: UDP-3-O-(3-hydroxytetradecanoyl)-D-glucosamine <=> UDP-2,3-bis(3-hydroxytetradecanoyl)glucosamine. UDP-3-O-(3-hydroxytetradecanoyl)-D-glucosamine + (3R)-3-Hydroxytetradecanoyl-[acyl-carrier protein] <=> UDP-2,3-bis(3-hydroxytetradecanoyl)glucosamine + Acyl-carrier protein (R04550, EC 2.3.1.191). Catalysed by UDP-3-O-[3-hydroxymyristoyl] glucosamine N-acyltransferase: lpxD (QAZ47_20480).
Step 4: UDP-2,3-bis(3-hydroxytetradecanoyl)glucosamine <=> Lipid X. Reaction R04549.
Step 5: UDP-2,3-bis(3-hydroxytetradecanoyl)glucosamine + Lipid X <=> Lipid A disaccharide. UDP-2,3-bis(3-hydroxytetradecanoyl)glucosamine + Lipid X <=> UDP + Lipid A disaccharide (R04606, EC 2.4.1.182). Catalysed by lipid-A-disaccharide synthase: lpxB (QAZ47_20500).
Step 6: Lipid A disaccharide <=> 2,3,2'3'-Tetrakis(3-hydroxytetradecanoyl)-D-glucosaminyl-1,6-beta-D-glucosamine 1,4'-bisphosphate. ATP + Lipid A disaccharide <=> ADP + 2,3,2'3'-Tetrakis(3-hydroxytetradecanoyl)-D-glucosaminyl-1,6-beta-D-glucosamine 1,4'-bisphosphate (R04657, EC 2.7.1.130). Catalysed by tetraacyldisaccharide 4'-kinase: lpxK (QAZ47_22885).
Step 7: 2,3,2'3'-Tetrakis(3-hydroxytetradecanoyl)-D-glucosaminyl-1,6-beta-D-glucosamine 1,4'-bisphosphate <=> 3-Deoxy-D-manno-octulosonyl-lipid IV(A). 2,3,2'3'-Tetrakis(3-hydroxytetradecanoyl)-D-glucosaminyl-1,6-beta-D-glucosamine 1,4'-bisphosphate + CMP-3-deoxy-D-manno-octulosonate <=> 3-Deoxy-D-manno-octulosonyl-lipid IV(A) + CMP (R04658, EC 2.4.99.12). Catalysed by 3-deoxy-D-manno-octulosonic-acid transferase: waaA (QAZ47_22890).
Step 8: 3-Deoxy-D-manno-octulosonyl-lipid IV(A) <=> KDO2-lipid IVA. 3-Deoxy-D-manno-octulosonyl-lipid IV(A) + CMP-3-deoxy-D-manno-octulosonate <=> KDO2-lipid IVA + CMP (R05074, EC 2.4.99.13). Catalysed by 3-deoxy-D-manno-octulosonic-acid transferase: waaA.
Step 9: KDO2-lipid IVA <=> Lauroyl-KDO2-lipid IV(A). Reaction R05146.
Step 10: Lauroyl-KDO2-lipid IV(A) <=> KDO2-lipid A. Reaction R05075.

[Cobalamin biosynthesis, cobyrinate a,c-diamide => cobalamin (module M00122, partly present)]
Step 1: Cob(II)yrinate a,c diamide <=> Adenosyl cobyrinate a,c diamide. 2 ATP + 2 Cob(II)yrinate a,c diamide + [Reduced NADPH---hemoprotein reductase] <=> 2 Triphosphate + 2 Adenosyl cobyrinate a,c diamide + [Oxidized NADPH---hemoprotein reductase] (R12184, EC 2.5.1.17). Catalysed by cob(I)alamin adenosyltransferase: cobO (QAZ47_17300).
Step 2: Adenosyl cobyrinate a,c diamide <=> Adenosyl cobyrinate hexaamide. Reaction R05225.
Step 3: Adenosyl cobyrinate hexaamide <=> Adenosyl cobinamide. ATP + Adenosyl cobyrinate hexaamide + (R)-1-Aminopropan-2-ol <=> ADP + Orthophosphate + Adenosyl cobinamide (R07302, EC 6.3.1.10). Catalysed by cobalamin biosynthesis protein CobC: cobD (QAZ47_17310); adenosylcobinamide-phosphate synthase: cbiB (QAZ47_17305).
Step 4: Adenosyl cobinamide <=> Adenosyl cobinamide phosphate. Adenosyl cobinamide + ATP <=> Adenosyl cobinamide phosphate + ADP (R05221, EC 2.7.1.156). Catalysed by adenosylcobinamide kinase / adenosylcobinamide-phosphate guanylyltransferase: cobU (QAZ47_17295). Alternatively: Adenosyl cobinamide + GTP <=> Adenosyl cobinamide phosphate + GDP (R06558, EC 2.7.1.156). Catalysed by adenosylcobinamide kinase / adenosylcobinamide-phosphate guanylyltransferase: cobU.
  Alternative to steps 3-4: Adenosyl cobyrinate hexaamide <=> Adenosyl cobinamide phosphate. Adenosyl cobyrinate hexaamide + D-1-Aminopropan-2-ol O-phosphate + ATP <=> Adenosyl cobinamide phosphate + ADP + Orthophosphate (R06529, EC 6.3.1.10). Catalysed by cobalamin biosynthesis protein CobC: cobD; adenosylcobinamide-phosphate synthase: cbiB.
Step 5: Adenosyl cobinamide phosphate <=> Adenosine-GDP-cobinamide. Adenosyl cobinamide phosphate + GTP <=> Adenosine-GDP-cobinamide + Diphosphate (R05222, EC 2.7.7.62). Catalysed by adenosylcobinamide kinase / adenosylcobinamide-phosphate guanylyltransferase: cobU.
Step 6: New starting compound: Dimethylbenzimidazole <=> N1-(5-Phospho-alpha-D-ribosyl)-5,6-dimethylbenzimidazole. Reaction R04148.
Step 7: N1-(5-Phospho-alpha-D-ribosyl)-5,6-dimethylbenzimidazole <=> alpha-Ribazole. Reaction R04594.
Step 8: Adenosine-GDP-cobinamide + alpha-Ribazole <=> Cobamide coenzyme. Cobamide coenzyme + GMP <=> Adenosine-GDP-cobinamide + alpha-Ribazole (R05223, EC 2.7.8.26). Catalysed by adenosylcobinamide-GDP ribazoletransferase: QAZ47_17025.

[Cobalamin biosynthesis, aerobic, uroporphyrinogen III => precorrin 2 => cobyrinate a,c-diamide (module M00925, partly present)]
Step 1: Uroporphyrinogen III <=> Precorrin 2. 2 S-Adenosyl-L-methionine + Uroporphyrinogen III <=> 2 S-Adenosyl-L-homocysteine + Precorrin 2 (R03194, EC 2.1.1.107). Catalysed by uroporphyrin-III C-methyltransferase / precorrin-2 dehydrogenase / sirohydrochlorin ferrochelatase: cysG (QAZ47_10370); uroporphyrin-III C-methyltransferase: cobA (QAZ47_17035).
Step 2: Precorrin 2 <=> Precorrin 3A. S-Adenosyl-L-methionine + Precorrin 2 <=> S-Adenosyl-L-homocysteine + Precorrin 3A + H+ (R03948, EC 2.1.1.130). Catalysed by precorrin-2/cobalt-factor-2 C20-methyltransferase: QAZ47_17065.
Step 3: Precorrin 3A <=> Precorrin 3B. Precorrin 3A + Oxygen + NADH + H+ <=> Precorrin 3B + NAD+ + H2O (R05217, EC 1.14.13.83). Catalysed by precorrin-3B synthase: cobG (QAZ47_17075).
Step 4: Precorrin 3B <=> Precorrin 4. Reaction R05180.
Step 5: Precorrin 4 <=> Precorrin 5. S-Adenosyl-L-methionine + Precorrin 4 <=> S-Adenosyl-L-homocysteine + Precorrin 5 (R05181, EC 2.1.1.133). Catalysed by precorrin-4/cobalt-precorrin-4 C11-methyltransferase: cobM (QAZ47_17040).
Step 6: Precorrin 5 <=> Precorrin 6X. Precorrin 6X + Acetate + S-Adenosyl-L-homocysteine <=> Precorrin 5 + S-Adenosyl-L-methionine + H2O (R05219, EC 2.1.1.152). Catalysed by precorrin-6A synthase: cobF (QAZ47_16755).
Step 7: Precorrin 6X <=> Precorrin 6Y. Reaction R05150.
